Pathway: Polyketide sugar unit biosynthesis - Streptomyces sp. Go40/10
KEGG pathway stgo00523
Organism: Streptomyces sp. Go40/10 (Prokaryotes > Bacteria > Actinomycetota > Streptomyces)
The steps and any description are KEGG's general ones. This genome's genes are matched to them by orthology.
Only part of this genome's gene assignments is listed here.
Class: Metabolism > Metabolism of terpenoids and polyketides

Reactions
- D-Glucose 1-phosphate => dTDP-glucose. dTTP + D-Glucose 1-phosphate <=> Diphosphate + dTDP-glucose (R02328, EC 2.7.7.24). Catalysed by glucose-1-phosphate thymidylyltransferase: KBP30_02850.
- dTDP-6-deoxy-beta-L-talose <=> dTDP-L-rhamnose (R10279, EC 5.1.3.25). Catalysed by dTDP-L-rhamnose 4-epimerase: KBP30_06100.

Modules complete in this genome
- dTDP-L-Rha biosynthesis, Glc-1P => dTDP-L-Rha (M00793)
